Microbacterium sp. Leaf179 (dtriadis/ModelSEEDpy): Fatty acid biosynthesis
Organism: Microbacterium sp. Leaf179
20 reactions and 12 genes.
The model file names no subsystems; reactions are grouped by the subsystem or pathway that their identifiers have in BiGG, VMH, KEGG or MetaCyc, so a group may be only a fragment of its pathway.

1. [Acyl-carrier-protein] acetyltransferase (rxn05458_c0)
   CoA + H+ + hexadecanoyl-acp <=> Palmitoyl-CoA + ACP  (cytosol)
   Genes: ASF96_RS14800

2. Malonyl-CoA:[acyl-carrier-protein] S-malonyltransferase (rxn05465_c0), EC 2.3.1.39, 2.3.1.85, 2.3.1.86
   H+ + Malonyl-CoA + ACP <=> CoA + Malonyl-acyl-carrierprotein-  (cytosol)
   Genes: ASF96_RS14810 and ASF96_RS14800

3. butyryl-[acyl-carrier protein]:malonyl-[acyl-carrier-protein] C-acyltransferase (decarboxylating) (rxn05346_c0), EC 2.3.1.179, 2.3.1.180, 2.3.1.41
   Butyryl-ACP + Malonyl-acyl-carrierprotein- => CO2 + 3-Oxohexanoyl-[acp] + ACP  (cytosol)
   Genes: ASF96_RS14815

4. (3R)-3-Hydroxyhexanoyl-[acyl-carrier-protein]:NADP+ oxidoreductase (rxn05337_c0), EC 1.1.1.100, 2.3.1.85, 2.3.1.86
   NADP + D-3-Hydroxyhexanoyl-[acp] <=> NADPH + 3-Oxohexanoyl-[acp]  (cytosol)
   Genes: ASF96_RS13660

5. acetyl-CoA:[acyl-carrier-protein] S-acetyltransferase (rxn05349_c0), EC 2.3.1.179, 2.3.1.180, 2.3.1.38
   Acetyl-CoA + ACP <=> CoA + Acetyl-ACP  (cytosol)
   Genes: ASF96_RS14810

6. Acyl-[acyl-carrier-protein]:malonyl-[acyl-carrier-protein] C-acyltransferase (decarboxylating) (rxn05347_c0), EC 2.3.1.179, 2.3.1.180, 2.3.1.41
   Malonyl-acyl-carrierprotein- + Acetyl-ACP => CO2 + Acetoacetyl-ACP + ACP  (cytosol)
   Genes: ASF96_RS14815

7. (3R)-3-Hydroxybutanoyl-[acyl-carrier protein]:NADP+ oxidoreductase (rxn05339_c0), EC 1.1.1.100, 2.3.1.85, 2.3.1.86
   NADP + (R)-3-Hydroxybutanoyl-[acyl-carrier protein] <=> NADPH + Acetoacetyl-ACP  (cytosol)
   Genes: ASF96_RS13660

8. hexanoyl-[acyl-carrier protein]:malonyl-[acyl-carrier-protein] C-acyltransferase (decarboxylating) (rxn05350_c0), EC 2.3.1.179, 2.3.1.180, 2.3.1.41
   H+ + Hexanoyl-ACP + Malonyl-acyl-carrierprotein- => CO2 + 3-oxooctanoyl-acp + ACP  (cytosol)
   Genes: ASF96_RS14815

9. (3R)-3-Hydroxyoctanoyl-[acyl-carrier-protein]:NADP+ oxidoreductase (rxn05341_c0), EC 1.1.1.100, 2.3.1.85, 2.3.1.86
   NADP + (R)-3-Hydroxyoctanoyl-[acyl-carrier protein] <=> NADPH + H+ + 3-oxooctanoyl-acp  (cytosol)
   Genes: ASF96_RS13660

10. FabH (rxn08766_c0), EC 2.3.1.180
   Acetyl-CoA + Malonyl-acyl-carrierprotein- => CoA + CO2 + Acetoacetyl-ACP  (cytosol)
   Genes: ASF96_RS14805

11. Decanoyl-[acyl-carrier protein]:malonyl-[acyl-carrier-protein] C-acyltransferase (decarboxylating) (rxn05348_c0), EC 2.3.1.179, 2.3.1.180, 2.3.1.41
   Decanoyl-ACP + Malonyl-acyl-carrierprotein- => CO2 + 3-oxododecanoyl-acp + ACP  (cytosol)
   Genes: ASF96_RS14815

12. (3R)-3-Hydroxydodecanoyl-[acyl-carrier-protein]:NADP+ oxidoreductase (rxn05340_c0), EC 1.1.1.100, 2.3.1.85, 2.3.1.86
   NADP + D-3-Hydroxydodecanoyl-[acp] <=> NADPH + 3-oxododecanoyl-acp  (cytosol)
   Genes: ASF96_RS13660

13. dodecanoyl-[acyl-carrier-protein]:malonyl-[acyl-carrier-protein] C-acyltransferase (decarboxylating) (rxn05345_c0), EC 2.3.1.179, 2.3.1.180, 2.3.1.41
   Dodecanoyl-ACP + Malonyl-acyl-carrierprotein- => CO2 + 3-oxotetradecanoyl-acp + ACP  (cytosol)
   Genes: ASF96_RS14815

14. (3R)-3-Hydroxytetradecanoyl-[acyl-carrier-protein]:NADP+ oxidoreductase (rxn05342_c0), EC 1.1.1.100, 2.3.1.85, 2.3.1.86
   NADP + HMA <=> NADPH + 3-oxotetradecanoyl-acp  (cytosol)
   Genes: ASF96_RS13660

15. Tetradecanoyl-[acyl-carrier protein]:malonyl-[acyl-carrier-protein] C-acyltransferase (decarboxylating) (rxn05344_c0), EC 2.3.1.179, 2.3.1.180, 2.3.1.41
   Myristoyl-ACP + Malonyl-acyl-carrierprotein- => CO2 + 3-oxohexadecanoyl-acp + ACP  (cytosol)
   Genes: ASF96_RS14815

16. (3R)-3-Hydroxypalmitoyl-[acyl-carrier-protein]:NADP+ oxidoreductase (rxn05336_c0), EC 1.1.1.100, 2.3.1.85, 2.3.1.86
   NADP + R-3-hydroxypalmitoyl-acyl-carrierprotein- <=> NADPH + 3-oxohexadecanoyl-acp  (cytosol)
   Genes: ASF96_RS13660

17. Octanoyl-[acyl-carrier protein]:malonyl-[acyl-carrier-protein] C-acyltransferase (decarboxylating) (rxn05343_c0), EC 2.3.1.179, 2.3.1.180, 2.3.1.41
   Octanoyl-ACP + Malonyl-acyl-carrierprotein- => CO2 + 3-oxodecanoyl-acp + ACP  (cytosol)
   Genes: ASF96_RS14815

18. (3R)-3-Hydroxydecanoyl-[acyl-carrier-protein]:NADP+ oxidoreductase (rxn05338_c0), EC 1.1.1.100, 2.3.1.85, 2.3.1.86
   NADP + (R)-3-Hydroxydecanoyl-[acyl-carrier protein] <=> NADPH + H+ + 3-oxodecanoyl-acp  (cytosol)
   Genes: ASF96_RS13660

19. Palmitate:CoA ligase (AMP-forming) (rxn00947_c0), EC 6.2.1.3
   ATP + CoA + Palmitate => PPi + AMP + H+ + Palmitoyl-CoA  (cytosol)
   Genes: ASF96_RS00635 or ASF96_RS01420 or ASF96_RS07080 or ASF96_RS10770 or ASF96_RS12840 or ASF96_RS14655

20. Acetyl-CoA:carbon-dioxide ligase (ADP-forming) (rxn00533_c0), EC 6.4.1.2
   ATP + Acetyl-CoA + H2CO3 => ADP + Phosphate + H+ + Malonyl-CoA  (cytosol)
   Genes: ASF96_RS05145 or ASF96_RS05145